Riboflavin metabolism - Streptococcus suis ST1 (serotype 1)
KEGG pathway srp00740
Organism: Streptococcus suis ST1 (serotype 1) (Prokaryotes > Bacteria > Bacilli > Streptococcus)
The steps and any description are KEGG's general ones. This genome's genes are matched to them by orthology.
Class: Metabolism > Metabolism of cofactors and vitamins

[Reactions]
- 5-Amino-6-(5'-phospho-D-ribitylamino)uracil => 5-Amino-6-(1-D-ribitylamino)uracil. 5-Amino-6-(5'-phospho-D-ribitylamino)uracil + H2O <=> 5-Amino-6-(1-D-ribitylamino)uracil + Orthophosphate (R07280, EC 3.1.3.104). Catalysed by 5-amino-6-(5-phospho-D-ribitylamino)uracil phosphatase: SSUST1_1663.
- Riboflavin => FMN. ATP + Riboflavin <=> ADP + FMN (R00549, EC 2.7.1.26). Catalysed by riboflavin kinase / FMN adenylyltransferase: ribC (SSUST1_0839).
- FMN => FAD. ATP + FMN <=> Diphosphate + FAD (R00161, EC 2.7.7.2). Catalysed by riboflavin kinase / FMN adenylyltransferase: ribC.
- Dimethylallyl diphosphate => Dimethylallyl phosphate. Dimethylallyl diphosphate + H2O <=> Dimethylallyl phosphate + Orthophosphate (R12896, EC 3.6.1.-). Catalysed by ADP-ribose diphosphatase: SSUST1_1459.
